A KEGG organism pathway
Organism: Planococcus shenhongbingii (Prokaryotes > Bacteria > Bacilli > Planococcus)
Genes are placed on KEGG's reference pathway by orthology. The organism may not use every step.
Only part of this genome's gene assignments is listed here. (part 2 of 2)

## Further reactions
- Oxaloacetate <=> Phosphoenolpyruvate. ATP + Oxaloacetate <=> ADP + Phosphoenolpyruvate + CO2 (R00341, EC 4.1.1.49). Catalysed by phosphoenolpyruvate carboxykinase (ATP): pckA (QWY16_06735).
- Benzyl alcohol <=> Benzaldehyde. Benzyl alcohol + NAD+ <=> Benzaldehyde + NADH + H+ (R01763, EC 1.1.1.90). Catalysed by aryl-alcohol dehydrogenase: QWY16_11125.
- Acetaldehyde <=> Acetate. Acetaldehyde + NAD+ + H2O <=> Acetate + NADH + H+ (R00710, EC 1.2.1.3). Catalysed by aldehyde dehydrogenase (NAD+): QWY16_13645.
- Acetaldehyde <=> Acetate. Acetaldehyde + NADP+ + H2O <=> Acetate + NADPH + H+ (R00711, EC 1.2.1.-). Catalysed by aldehyde dehydrogenase: QWY16_16910.
- Glycolate <=> Glyoxylate. Glycolate + NAD+ <=> Glyoxylate + NADH + H+ (R00717, EC 1.1.1.26). Catalysed by glyoxylate reductase: QWY16_16030.
- Succinate + 2-Hydroxy-2,4-pentadienoate <=> 2-Hydroxy-6-oxonona-2,4-diene-1,9-dioate. 2-Hydroxy-2,4-pentadienoate + Succinate <=> 2-Hydroxy-6-oxonona-2,4-diene-1,9-dioate + H2O (R02603, EC 3.7.1.14). Catalysed by 2-hydroxy-6-oxonona-2,4-dienedioate hydrolase: QWY16_03590.
- Succinate <=> Succinyl-CoA. Succinyl-CoA + Acetate <=> Acetyl-CoA + Succinate (R10343, EC 2.8.3.18). Catalysed by succinyl-CoA:acetate CoA-transferase: QWY16_17190, QWY16_17200.
- (S)-Malate <=> Glyoxylate. (S)-Malate + CoA <=> Acetyl-CoA + H2O + Glyoxylate (R00472, EC 2.3.3.9). Catalysed by malate synthase: aceB (QWY16_14185).
- Pyruvate <=> Phosphoenolpyruvate. ATP + Pyruvate <=> ADP + Phosphoenolpyruvate (R00200, EC 2.7.1.40). Catalysed by pyruvate kinase: pyk (QWY16_07250).
- Pyruvate <=> Acetyl-CoA. Pyruvate + CoA + NAD+ <=> Acetyl-CoA + CO2 + NADH + H+ (R00209, EC 1.2.1.104). Catalysed by pyruvate dehydrogenase E1 component subunit alpha: pdhA (QWY16_13410); pyruvate dehydrogenase E1 component subunit beta: QWY16_13405; dihydrolipoyl dehydrogenase: lpdA (QWY16_08670), lpdA (QWY16_12305), lpdA (QWY16_13395); pyruvate dehydrogenase E2 component (dihydrolipoyllysine-residue acetyltransferase): QWY16_04785, QWY16_12310, QWY16_13400.
- Succinate semialdehyde <=> Succinate. Succinate semialdehyde + NAD+ + H2O <=> Succinate + NADH + H+ (R00713, EC 1.2.1.16). Catalysed by succinate-semialdehyde dehydrogenase / glutarate-semialdehyde dehydrogenase: QWY16_14145.
- Succinate semialdehyde <=> Succinate. Succinate semialdehyde + NADP+ + H2O <=> Succinate + NADPH + H+ (R00714, EC 1.2.1.16, 1.2.1.79). Catalysed by succinate-semialdehyde dehydrogenase / glutarate-semialdehyde dehydrogenase: QWY16_14145.
- (S)-3-Hydroxybutanoyl-CoA <=> Acetoacetyl-CoA. (S)-3-Hydroxybutanoyl-CoA + NADP+ <=> Acetoacetyl-CoA + NADPH + H+ (R01976, EC 1.1.1.157). Catalysed by 3-hydroxybutyryl-CoA dehydrogenase: QWY16_01780, QWY16_07610, QWY16_15570.
- 4-Methylcatechol <=> 3-Methyl-cis,cis-hexadienedioate. 4-Methylcatechol + Oxygen <=> 3-Methyl-cis,cis-hexadienedioate (R05299, EC 1.13.11.1). Catalysed by catechol 1,2-dioxygenase: QWY16_18330.
- 3-Methyl-cis,cis-hexadienedioate <=> 3-Methylmuconolactone (R09229, EC 5.5.1.1). Catalysed by muconate cycloisomerase: QWY16_18355.
- L-Glutamate <=> L-Glutamine. 2 L-Glutamate + NADP+ <=> L-Glutamine + 2-Oxoglutarate + NADPH + H+ (R00114, EC 1.4.1.13). Catalysed by glutamate synthase (NADPH) large chain: gltB; glutamate synthase (NADPH) small chain: QWY16_17000.
- L-Glutamate <=> 2-Oxoglutarate. L-Glutamate + NAD+ + H2O <=> 2-Oxoglutarate + Ammonia + NADH + H+ (R00243, EC 1.4.1.2). Catalysed by glutamate dehydrogenase: QWY16_06520.
- 2-Oxoglutarate <=> Succinyl-CoA. 2-Oxoglutarate + CoA + NAD+ <=> Succinyl-CoA + CO2 + NADH + H+ (R08549, EC 1.2.1.105). Catalysed by 2-oxoglutarate dehydrogenase E1 component: QWY16_11485; dihydrolipoyl dehydrogenase: lpdA; 2-oxoglutarate dehydrogenase E2 component (dihydrolipoamide succinyltransferase): odhB (QWY16_11480).
- L-Glutamyl-tRNA(Glu) <=> (S)-4-Amino-5-oxopentanoate. L-Glutamyl-tRNA(Glu) + NADPH + H+ <=> (S)-4-Amino-5-oxopentanoate + tRNA(Glu) + NADP+ (R04109, EC 1.2.1.70). Catalysed by glutamyl-tRNA reductase: hemA (QWY16_07720).
- (S)-4-Amino-5-oxopentanoate <=> 5-Aminolevulinate. 5-Aminolevulinate <=> (S)-4-Amino-5-oxopentanoate (R02272, EC 5.4.3.8). Catalysed by glutamate-1-semialdehyde 2,1-aminomutase: QWY16_05425, hemL (QWY16_07745).
- 5-Aminolevulinate <=> Porphobilinogen. 2 5-Aminolevulinate <=> Porphobilinogen + 2 H2O (R00036, EC 4.2.1.24). Catalysed by porphobilinogen synthase: hemB (QWY16_07740).
- Porphobilinogen <=> Hydroxymethylbilane. 4 Porphobilinogen + H2O <=> Hydroxymethylbilane + 4 Ammonia (R00084, EC 2.5.1.61). Catalysed by hydroxymethylbilane synthase: hemC (QWY16_07730).
- Hydroxymethylbilane <=> Uroporphyrinogen III. Hydroxymethylbilane <=> Uroporphyrinogen III + H2O (R03165, EC 4.2.1.75). Catalysed by uroporphyrinogen-III synthase: QWY16_07735.
- Isocitrate <=> Glyoxylate. Isocitrate <=> Succinate + Glyoxylate (R00479, EC 4.1.3.1). Catalysed by isocitrate/methylisocitrate lyase: aceA.
- 3-Phospho-D-glycerate <=> 3-Phosphonooxypyruvate. 3-Phospho-D-glycerate + NAD+ <=> 3-Phosphonooxypyruvate + NADH + H+ (R01513, EC 1.1.1.95). Catalysed by D-3-phosphoglycerate dehydrogenase / 2-oxoglutarate reductase: serA (QWY16_16445).
- Glycerone phosphate <=> Methylglyoxal. Glycerone phosphate <=> Methylglyoxal + Orthophosphate (R01016, EC 4.2.3.3). Catalysed by methylglyoxal synthase: mgsA (QWY16_11960).
- D-Ribose 5-phosphate <=> 5-Phospho-alpha-D-ribose 1-diphosphate. ATP + D-Ribose 5-phosphate <=> AMP + 5-Phospho-alpha-D-ribose 1-diphosphate (R01049, EC 2.7.6.1). Catalysed by ribose-phosphate pyrophosphokinase: QWY16_00265, QWY16_17540.
- Glutaryl-CoA <=> Glutaconyl-1-CoA. Glutaryl-CoA + Acceptor <=> Glutaconyl-1-CoA + Reduced acceptor (R05579, EC 1.3.99.32). Catalysed by glutaryl-CoA dehydrogenase (non-decarboxylating): QWY16_03950, QWY16_15975.
- D-Lysine <=> 6-Amino-2-oxohexanoate. D-Lysine + 2-Oxo acid <=> 6-Amino-2-oxohexanoate + D-Amino acid (R02851, EC 2.6.1.21). Catalysed by D-alanine transaminase: dat (QWY16_06840).
- L-Serine <=> O-Acetyl-L-serine. L-Serine + Acetyl-CoA <=> O-Acetyl-L-serine + CoA (R00586, EC 2.3.1.30). Catalysed by serine O-acetyltransferase: cysE (QWY16_00520).
- Hydrogen sulfide + O-Acetyl-L-serine <=> Acetate + L-Cysteine. O-Acetyl-L-serine + Hydrogen sulfide <=> L-Cysteine + Acetate (R00897, EC 2.5.1.47). Catalysed by cysteine synthase: cysK (QWY16_00360).
- L-Serine <=> 5,10-Methylenetetrahydromethanopterin. L-Serine + 5,6,7,8-Tetrahydromethanopterin <=> 5,10-Methylenetetrahydromethanopterin + Glycine + H2O (R09099, EC 2.1.2.1). Catalysed by glycine hydroxymethyltransferase: glyA.
- 2-Phospho-D-glycerate <=> 3-Phospho-D-glycerate (R01518, EC 5.4.2.11, 5.4.2.12). Catalysed by 2,3-bisphosphoglycerate-dependent phosphoglycerate mutase: QWY16_00975, QWY16_16675; 2,3-bisphosphoglycerate-independent phosphoglycerate mutase: gpmI (QWY16_06145).
- alpha-D-Glucose 6-phosphate <=> beta-D-Fructose 6-phosphate (R02740, EC 5.3.1.9). Catalysed by glucose-6-phosphate isomerase: QWY16_14090.
- 2,5-Dihydroxybenzoate <=> Maleylpyruvate. 2,5-Dihydroxybenzoate + Oxygen <=> Maleylpyruvate (R02656, EC 1.13.11.4). Catalysed by gentisate 1,2-dioxygenase: QWY16_02945.
- 3-Hydroxybenzoate <=> 2,5-Dihydroxybenzoate. 3-Hydroxybenzoate + Oxygen + NADH + H+ <=> 2,5-Dihydroxybenzoate + NAD+ + H2O (R02589, EC 1.14.13.24). Catalysed by 3-hydroxybenzoate 6-monooxygenase: QWY16_02960.
- 2,3-Dihydroxytoluene <=> 2-Hydroxy-6-keto-2,4-heptadienoate. 2,3-Dihydroxytoluene + Oxygen <=> 2-Hydroxy-6-keto-2,4-heptadienoate (R04089, EC 1.13.11.2). Catalysed by catechol 2,3-dioxygenase: QWY16_07670; catechol 2,3-dioxygenase: QWY16_02045.
- S-(Hydroxymethyl)glutathione <=> S-Formylglutathione. S-(Hydroxymethyl)glutathione + NAD+ <=> S-Formylglutathione + NADH + H+ (R06983, EC 1.1.1.284). Catalysed by S-(hydroxymethyl)glutathione dehydrogenase / alcohol dehydrogenase: QWY16_15955.
- D-Gluconic acid <=> 6-Phospho-D-gluconate. ATP + D-Gluconic acid <=> ADP + 6-Phospho-D-gluconate (R01737, EC 2.7.1.12). Catalysed by gluconokinase: gntK (QWY16_18565).
- D-Gluconic acid <=> 2-Keto-D-gluconic acid. D-Gluconic acid + FAD <=> 2-Keto-D-gluconic acid + FADH2 (R01741, EC 1.1.99.3). Catalysed by gluconate 2-dehydrogenase alpha chain: QWY16_01990; gluconate 2-dehydrogenase gamma chain: QWY16_01985.
- L-Aspartate 4-semialdehyde <=> (2S,4S)-4-Hydroxy-2,3,4,5-tetrahydrodipicolinate. L-Aspartate 4-semialdehyde + Pyruvate <=> (2S,4S)-4-Hydroxy-2,3,4,5-tetrahydrodipicolinate + H2O (R10147, EC 4.3.3.7). Catalysed by 4-hydroxy-tetrahydrodipicolinate synthase: dapA (QWY16_17275).
- 3-Hydroxypimeloyl-CoA <=> 3-Oxopimeloyl-CoA. 3-Hydroxypimeloyl-CoA + NAD+ <=> 3-Oxopimeloyl-CoA + NADH + H+ (R05305, EC 1.1.1.35). Catalysed by 3-hydroxyacyl-CoA dehydrogenase: QWY16_06230.
- 3-Oxopimeloyl-CoA <=> Glutaryl-CoA. 3-Oxopimeloyl-CoA + CoA <=> Glutaryl-CoA + Acetyl-CoA (R05586, EC 2.3.1.16). Catalysed by acetyl-CoA acyltransferase: QWY16_02365, QWY16_06235.
- Urea <=> HCO3- + Ammonia. Urea + 2 H2O <=> HCO3- + 2 Ammonia (R13420, EC 3.5.1.5). Catalysed by urease subunit alpha: ureC (QWY16_18050); urease subunit beta: QWY16_18055; urease subunit gamma: QWY16_18060.
- Ammonia <=> L-Glutamine. ATP + L-Glutamate + Ammonia <=> ADP + Orthophosphate + L-Glutamine (R00253, EC 6.3.1.2). Catalysed by glutamine synthetase: glnA (QWY16_12490).
- Acrylic acid <=> Acrylamide. Acrylic acid + Ammonia <=> Acrylamide + H2O (R05551, EC 3.5.1.4). Catalysed by amidase: QWY16_03235, QWY16_04395, QWY16_05200, QWY16_14830, QWY16_16865.
- 3'-Phosphoadenylyl sulfate <=> Adenylyl sulfate. 3'-Phosphoadenylyl sulfate + H2O <=> Adenylyl sulfate + Orthophosphate (R00508, EC 3.1.3.7). Catalysed by bifunctional oligoribonuclease and PAP phosphatase NrnA: QWY16_07220.
- O-Succinyl-L-homoserine + Hydrogen sulfide <=> L-Homocysteine + Succinate (R01288, EC 2.5.1.48). Catalysed by cystathionine gamma-synthase: QWY16_13950, QWY16_14270.
- Thiosulfate <=> Sulfite. Thiosulfate + Cyanide ion <=> Sulfite + Thiocyanate (R01931, EC 2.8.1.1). Catalysed by thiosulfate/3-mercaptopyruvate sulfurtransferase: QWY16_11830.
- D-Glucose 1-phosphate <=> UDP-glucose. UTP + D-Glucose 1-phosphate <=> Diphosphate + UDP-glucose (R00289, EC 2.7.7.9). Catalysed by UTP--glucose-1-phosphate uridylyltransferase: galU (QWY16_14685), galU (QWY16_14875).
- O-Phospho-L-serine <=> L-Serine. O-Phospho-L-serine + H2O <=> L-Serine + Orthophosphate (R00582, EC 3.1.3.3). Catalysed by phosphoserine phosphatase: QWY16_15605.
- Ethanol <=> Acetaldehyde. Ethanol + NAD+ <=> Acetaldehyde + NADH + H+ (R00754, EC 1.1.1.1). Catalysed by alcohol dehydrogenase: QWY16_04450; S-(hydroxymethyl)glutathione dehydrogenase / alcohol dehydrogenase: QWY16_15955; alcohol dehydrogenase, propanol-preferring: QWY16_04450, QWY16_19140.
- D-Fructose 1-phosphate <=> Glycerone phosphate. D-Fructose 1-phosphate <=> Glycerone phosphate + D-Glyceraldehyde (R02568, EC 4.1.2.13). Catalysed by fructose-bisphosphate aldolase, class I: QWY16_04505; fructose-bisphosphate aldolase, class II: QWY16_15525, QWY16_19035.
- alpha-D-Glucose <=> beta-D-Glucose (R01602, EC 5.1.3.3). Catalysed by aldose 1-epimerase: QWY16_03065, QWY16_09605.
- beta-D-Glucose <=> D-Glucono-1,5-lactone. beta-D-Glucose + NAD+ <=> D-Glucono-1,5-lactone + NADH + H+ (R01520, EC 1.1.1.47). Catalysed by glucose 1-dehydrogenase: QWY16_01130.
- D-Glucono-1,5-lactone <=> D-Gluconic acid. D-Glucono-1,5-lactone + H2O <=> D-Gluconic acid (R01519, EC 3.1.1.17). Catalysed by gluconolactonase: QWY16_10810.
- beta-D-Glucose <=> D-Glucono-1,5-lactone. beta-D-Glucose + NADP+ <=> D-Glucono-1,5-lactone + NADPH + H+ (R01521, EC 1.1.1.47). Catalysed by glucose 1-dehydrogenase: QWY16_01130.
- beta-D-Glucose <=> beta-D-Glucose 6-phosphate. ATP + beta-D-Glucose <=> ADP + beta-D-Glucose 6-phosphate (R01600, EC 2.7.1.2). Catalysed by glucokinase: QWY16_04950.
- alpha-D-Glucose <=> alpha-D-Glucose 6-phosphate. ATP + alpha-D-Glucose <=> ADP + alpha-D-Glucose 6-phosphate (R01786, EC 2.7.1.2). Catalysed by glucokinase: QWY16_04950.
- D-Glucose 1-phosphate <=> alpha-D-Glucose 6-phosphate (R00959, EC 5.4.2.2). Catalysed by phosphoglucomutase: QWY16_05675.
- Butanal <=> Butanoyl-CoA. Butanal + CoA + NAD+ <=> Butanoyl-CoA + NADH + H+ (R01172, EC 1.2.1.10, 1.2.1.87). Catalysed by acetaldehyde dehydrogenase: QWY16_07650; acetaldehyde/propanal dehydrogenase: QWY16_03555, QWY16_10570, QWY16_17805.
- Butanoyl-CoA <=> Crotonoyl-CoA. Butanoyl-CoA + FAD <=> FADH2 + Crotonoyl-CoA (R01175, EC 1.3.8.1). Catalysed by butyryl-CoA dehydrogenase: QWY16_15560.
- L-Homoserine <=> O-Phospho-L-homoserine. ATP + L-Homoserine <=> ADP + O-Phospho-L-homoserine (R01771, EC 2.7.1.39). Catalysed by homoserine kinase: thrB (QWY16_14150).
- O-Phospho-L-homoserine <=> L-Threonine. O-Phospho-L-homoserine + H2O <=> L-Threonine + Orthophosphate (R01466, EC 4.2.3.1). Catalysed by threonine synthase: thrC (QWY16_14155), QWY16_19090.
- L-Threonine <=> Glycine. L-Threonine <=> Glycine + Acetaldehyde (R00751, EC 4.1.2.48). Catalysed by threonine aldolase: QWY16_01485.
- L-Homoserine <=> L-Aspartate 4-semialdehyde. L-Homoserine + NAD+ <=> L-Aspartate 4-semialdehyde + NADH + H+ (R01773, EC 1.1.1.3). Catalysed by homoserine dehydrogenase: QWY16_14160.
- L-Homoserine <=> L-Aspartate 4-semialdehyde. L-Homoserine + NADP+ <=> L-Aspartate 4-semialdehyde + NADPH + H+ (R01775, EC 1.1.1.3). Catalysed by homoserine dehydrogenase: QWY16_14160.
- L-Homoserine <=> O-Succinyl-L-homoserine. Succinyl-CoA + L-Homoserine <=> CoA + O-Succinyl-L-homoserine (R01777, EC 2.3.1.46). Catalysed by homoserine O-acetyltransferase/O-succinyltransferase: QWY16_16095.
- epsilon-Caprolactone <=> 6-Hydroxyhexanoic acid. epsilon-Caprolactone + H2O <=> 6-Hydroxyhexanoic acid (R03751, EC 3.1.1.17). Catalysed by gluconolactonase: QWY16_10810.
- N-Succinyl-LL-2,6-diaminoheptanedioate <=> LL-2,6-Diaminoheptanedioate. N-Succinyl-LL-2,6-diaminoheptanedioate + H2O <=> Succinate + LL-2,6-Diaminoheptanedioate (R02734, EC 3.5.1.18). Catalysed by succinyl-diaminopimelate desuccinylase: QWY16_05235, QWY16_06760, pepV (QWY16_06835).
- LL-2,6-Diaminoheptanedioate <=> meso-2,6-Diaminoheptanedioate (R02735, EC 5.1.1.7). Catalysed by diaminopimelate epimerase: dapF (QWY16_11495).
- meso-2,6-Diaminoheptanedioate <=> L-Lysine. meso-2,6-Diaminoheptanedioate <=> L-Lysine + CO2 (R00451, EC 4.1.1.20). Catalysed by diaminopimelate decarboxylase: lysA (QWY16_12235).
- D-Fructose <=> D-Fructose 1-phosphate. Protein N(pi)-phospho-L-histidine + D-Fructose <=> Protein histidine + D-Fructose 1-phosphate (R03232, EC 2.7.1.202). Catalysed by fructose PTS system EIIBC or EIIC component: QWY16_10095.
- 2-Carboxy-2,5-dihydro-5-oxofuran-2-acetate <=> 2-Oxo-2,3-dihydrofuran-5-acetate. 2-Carboxy-2,5-dihydro-5-oxofuran-2-acetate <=> 2-Oxo-2,3-dihydrofuran-5-acetate + CO2 (R03470, EC 4.1.1.44). Catalysed by 4-carboxymuconolactone decarboxylase: pcaC (QWY16_16520).
- D-Allose 6-phosphate <=> D-Allulose 6-phosphate (R09030, EC 5.3.1.6). Catalysed by ribose 5-phosphate isomerase B: rpiB.
- 3-Hydroxy-3-(4-methylpent-3-en-1-yl)glutaryl-CoA <=> 7-Methyl-3-oxo-6-octenoyl-CoA. 3-Hydroxy-3-(4-methylpent-3-en-1-yl)glutaryl-CoA <=> 7-Methyl-3-oxo-6-octenoyl-CoA + Acetate (R08090, EC 4.1.3.4). Catalysed by hydroxymethylglutaryl-CoA lyase: QWY16_12405, QWY16_16515.
- 7-Methyl-3-oxo-6-octenoyl-CoA <=> 5-Methylhex-4-enoyl-CoA + Acetyl-CoA. 7-Methyl-3-oxo-6-octenoyl-CoA + CoA <=> 5-Methylhex-4-enoyl-CoA + Acetyl-CoA (R08091, EC 2.3.1.16). Catalysed by acetyl-CoA acyltransferase: QWY16_02365, QWY16_06235.
- 5-Methyl-3-oxo-4-hexenoyl-CoA <=> 3-Methylcrotonyl-CoA. 5-Methyl-3-oxo-4-hexenoyl-CoA + CoA <=> 3-Methylcrotonyl-CoA + Acetyl-CoA (R08095, EC 2.3.1.16). Catalysed by acetyl-CoA acyltransferase: QWY16_02365, QWY16_06235.
- 2,3,4,5-Tetrahydrodipicolinate <=> (2S,4S)-4-Hydroxy-2,3,4,5-tetrahydrodipicolinate. 2,3,4,5-Tetrahydrodipicolinate + NAD+ + H2O <=> (2S,4S)-4-Hydroxy-2,3,4,5-tetrahydrodipicolinate + NADH + H+ (R04198, EC 1.17.1.8). Catalysed by 4-hydroxy-tetrahydrodipicolinate reductase: dapB (QWY16_11965).
- 2,3,4,5-Tetrahydrodipicolinate <=> (2S,4S)-4-Hydroxy-2,3,4,5-tetrahydrodipicolinate. 2,3,4,5-Tetrahydrodipicolinate + NADP+ + H2O <=> (2S,4S)-4-Hydroxy-2,3,4,5-tetrahydrodipicolinate + NADPH + H+ (R04199, EC 1.17.1.8). Catalysed by 4-hydroxy-tetrahydrodipicolinate reductase: dapB.
- 3-Chloro-cis,cis-muconate <=> Protoanemonin. 3-Chloro-cis,cis-muconate <=> Protoanemonin + Hydrochloric acid + CO2 (R05390, EC 5.5.1.1). Catalysed by muconate cycloisomerase: QWY16_18355.
- 1,1-Dichloro-2-(dihydroxy-4'-chlorophenyl)-2-(4'-chlorophenyl)ethylene <=> 6-Oxo-2-hydroxy-7-(4'-chlorophenyl)-3,8,8-trichloroocta-2E,4E,7E-trienoate. 1,1-Dichloro-2-(dihydroxy-4'-chlorophenyl)-2-(4'-chlorophenyl)ethylene + Oxygen <=> 6-Oxo-2-hydroxy-7-(4'-chlorophenyl)-3,8,8-trichloroocta-2E,4E,7E-trienoate (R05256, EC 1.13.11.-). Catalysed by biphenyl-2,3-diol 1,2-dioxygenase: QWY16_10585.
- 3-Sulfocatechol <=> 2-Hydroxymuconate. 3-Sulfocatechol + Oxygen + H2O <=> 2-Hydroxymuconate + Sulfite (R07795, EC 1.13.11.2). Catalysed by catechol 2,3-dioxygenase: QWY16_07670; catechol 2,3-dioxygenase: QWY16_02045.
- Chloroacetaldehyde <=> Chloroacetic acid. Chloroacetaldehyde + NAD+ + H2O <=> Chloroacetic acid + NADH + H+ (R05286, EC 1.2.1.3). Catalysed by aldehyde dehydrogenase (NAD+): QWY16_13645.
- Chloroacetic acid <=> Glycolate. Chloroacetic acid + H2O <=> Glycolate + Hydrochloric acid (R05287, EC 3.8.1.2, 3.8.1.3). Catalysed by 2-haloacid dehalogenase: QWY16_11395; haloacetate dehalogenase: QWY16_17330.
- 4-Methylmuconolactone <=> 3-Methyl-cis,cis-hexadienedioate (R05300, EC 5.5.1.1). Catalysed by muconate cycloisomerase: QWY16_18355.
- trans-3-Chloro-2-propene-1-ol <=> trans-3-Chloroallyl aldehyde. trans-3-Chloro-2-propene-1-ol + NAD+ <=> trans-3-Chloroallyl aldehyde + NADH + H+ (R05233, EC 1.1.1.1). Catalysed by alcohol dehydrogenase: QWY16_04450; S-(hydroxymethyl)glutathione dehydrogenase / alcohol dehydrogenase: QWY16_15955; alcohol dehydrogenase, propanol-preferring: QWY16_04450, QWY16_19140.
- trans-3-Chloroallyl aldehyde <=> trans-3-Chloroacrylic acid. trans-3-Chloroallyl aldehyde + H2O <=> trans-3-Chloroacrylic acid + 2 H+ (R05237, EC 1.2.1.3). Catalysed by aldehyde dehydrogenase (NAD+): QWY16_13645.
- cis-3-Chloro-2-propene-1-ol <=> cis-3-Chloroallyl aldehyde. cis-3-Chloro-2-propene-1-ol + NAD+ <=> cis-3-Chloroallyl aldehyde + NADH + H+ (R05234, EC 1.1.1.1). Catalysed by alcohol dehydrogenase: QWY16_04450; S-(hydroxymethyl)glutathione dehydrogenase / alcohol dehydrogenase: QWY16_15955; alcohol dehydrogenase, propanol-preferring: QWY16_04450, QWY16_19140.
- cis-3-Chloroallyl aldehyde <=> cis-3-Chloroacrylic acid. cis-3-Chloroallyl aldehyde + H2O <=> cis-3-Chloroacrylic acid + 2 H+ (R05238, EC 1.2.1.3). Catalysed by aldehyde dehydrogenase (NAD+): QWY16_13645.
- 3-Vinylcatechol <=> 2-Hydroxy-6-oxoocta-2,4,7-trienoate. 3-Vinylcatechol + Oxygen <=> 2-Hydroxy-6-oxoocta-2,4,7-trienoate (R05404, EC 1.13.11.2). Catalysed by catechol 2,3-dioxygenase: QWY16_07670; catechol 2,3-dioxygenase: QWY16_02045.
- 2-Hydroxy-6-oxoocta-2,4,7-trienoate <=> 2-Hydroxy-2,4-pentadienoate + Acrylic acid. 2-Hydroxy-6-oxoocta-2,4,7-trienoate + H2O <=> 2-Hydroxy-2,4-pentadienoate + Acrylic acid (R05362, EC 3.7.1.9). Catalysed by 2-hydroxymuconate-semialdehyde hydrolase: QWY16_10505, QWY16_10595, QWY16_17455, QWY16_17775.
- Benzoylacetyl-CoA <=> Benzoyl-CoA. Benzoylacetyl-CoA + CoA <=> Benzoyl-CoA + Acetyl-CoA (R05506, EC 2.3.1.16). Catalysed by acetyl-CoA acyltransferase: QWY16_02365, QWY16_06235.
- 4-Chlorocatechol <=> 3-Chloro-cis,cis-muconate. 4-Chlorocatechol + Oxygen <=> 3-Chloro-cis,cis-muconate (R04258, EC 1.13.11.1). Catalysed by catechol 1,2-dioxygenase: QWY16_18330.
- 4-Chlorocatechol <=> 5-Chloro-2-hydroxymuconic semialdehyde. 4-Chlorocatechol + Oxygen <=> 5-Chloro-2-hydroxymuconic semialdehyde (R05406, EC 1.13.11.2). Catalysed by catechol 2,3-dioxygenase: QWY16_07670; catechol 2,3-dioxygenase: QWY16_02045.
- 3-Chlorocatechol <=> 3-Chloro-2-hydroxymuconic semialdehyde. 3-Chlorocatechol + Oxygen <=> 3-Chloro-2-hydroxymuconic semialdehyde (R07827, EC 1.13.11.39). Catalysed by biphenyl-2,3-diol 1,2-dioxygenase: QWY16_10585.
- D-Mannonate <=> 2-Dehydro-3-deoxy-D-gluconate. D-Mannonate <=> 2-Dehydro-3-deoxy-D-gluconate + H2O (R05606, EC 4.2.1.8). Catalysed by mannonate dehydratase: uxuA (QWY16_03135).
- 1-Hydroxymethylnaphthalene <=> 1-Naphthaldehyde. 1-Hydroxymethylnaphthalene + NAD+ <=> 1-Naphthaldehyde + NADH + H+ (R06917, EC 1.1.1.1). Catalysed by alcohol dehydrogenase: QWY16_04450; S-(hydroxymethyl)glutathione dehydrogenase / alcohol dehydrogenase: QWY16_15955; alcohol dehydrogenase, propanol-preferring: QWY16_04450, QWY16_19140.
- (2-Naphthyl)methanol <=> 2-Naphthaldehyde. (2-Naphthyl)methanol + NAD+ <=> 2-Naphthaldehyde + NADH + H+ (R06927, EC 1.1.1.1). Catalysed by alcohol dehydrogenase: QWY16_04450; S-(hydroxymethyl)glutathione dehydrogenase / alcohol dehydrogenase: QWY16_15955; alcohol dehydrogenase, propanol-preferring: QWY16_04450, QWY16_19140.
- 2-Phenylacetamide <=> Phenylacetic acid. 2-Phenylacetamide + H2O <=> Phenylacetic acid + Ammonia (R02540, EC 3.5.1.4). Catalysed by amidase: QWY16_03235, QWY16_04395, QWY16_05200, QWY16_14830, QWY16_16865.
- Benzamide <=> Benzoate. Benzamide + H2O <=> Benzoate + Ammonia (R05590, EC 3.5.1.4). Catalysed by amidase: QWY16_03235, QWY16_04395, QWY16_05200, QWY16_14830, QWY16_16865.
- 3-Fluorocatechol <=> 2-Fluoro-cis,cis-muconate. 3-Fluorocatechol + Oxygen <=> 2-Fluoro-cis,cis-muconate (R08114, EC 1.13.11.1). Catalysed by catechol 1,2-dioxygenase: QWY16_18330.
- 4-Fluorocatechol <=> 3-Fluoro-cis,cis-muconate. 4-Fluorocatechol + Oxygen <=> 3-Fluoro-cis,cis-muconate (R08115, EC 1.13.11.1). Catalysed by catechol 1,2-dioxygenase: QWY16_18330.
- 3-Fluoro-cis,cis-muconate <=> 4-Fluoromuconolactone (R08116, EC 5.5.1.1). Catalysed by muconate cycloisomerase: QWY16_18355.
- Tetrachlorocatechol <=> Tetrachloro-cis,cis-muconate. Tetrachlorocatechol + Oxygen <=> Tetrachloro-cis,cis-muconate (R09134, EC 1.13.11.1). Catalysed by catechol 1,2-dioxygenase: QWY16_18330.
- scyllo-Inositol <=> 2,4,6/3,5-Pentahydroxycyclohexanone. scyllo-Inositol + NADP+ <=> 2,4,6/3,5-Pentahydroxycyclohexanone + NADPH + H+ (R09954, EC 1.1.1.-). Catalysed by scyllo-inositol 2-dehydrogenase (NADP+): QWY16_18875.
- Methanesulfonic acid <=> Sulfite. Methanesulfonic acid + Reduced FMN + Oxygen <=> FMN + Sulfite + H2O + Formaldehyde (R10206, EC 1.14.14.34, 1.14.14.5). Catalysed by FMN reductase: QWY16_15830.
- 3,24-Dioxocholest-4-en-26-oyl-CoA <=> 3-Oxochol-4-en-24-oyl-CoA. 3,24-Dioxocholest-4-en-26-oyl-CoA + CoA <=> 3-Oxochol-4-en-24-oyl-CoA + Propanoyl-CoA (R13467, EC 2.3.1.16). Catalysed by acetyl-CoA acyltransferase: QWY16_02365, QWY16_06235.
- 3,22-Dioxochol-4-en-24-oyl-CoA <=> 3-Oxopregnene-20-carboxyl-CoA. 3,22-Dioxochol-4-en-24-oyl-CoA + CoA <=> 3-Oxopregnene-20-carboxyl-CoA + Acetyl-CoA (R13471, EC 2.3.1.16). Catalysed by acetyl-CoA acyltransferase: QWY16_02365, QWY16_06235.
- 3-[(3aS,4S,5R,7aS)-5-Hydroxy-7a-methyl-1-oxooctahydro-1H-inden-4-yl]-3-oxopropanoyl-CoA <=> (3aS,4S,5R,7aS)-5-Hydroxy-7a-methyl-1-oxooctahydro-1H-indene-4-carboxyl-CoA + Acetyl-CoA. 3-[(3aS,4S,5R,7aS)-5-Hydroxy-7a-methyl-1-oxooctahydro-1H-inden-4-yl]-3-oxopropanoyl-CoA + CoA <=> (3aS,4S,5R,7aS)-5-Hydroxy-7a-methyl-1-oxooctahydro-1H-indene-4-carboxyl-CoA + Acetyl-CoA (R13479, EC 2.3.1.16). Catalysed by acetyl-CoA acyltransferase: QWY16_02365, QWY16_06235.
- 9-Carboxy-6-methyl-3,7-dioxononanoyl-CoA <=> 7-Carboxy-4-methyl-5-oxoheptanoyl-CoA. 9-Carboxy-6-methyl-3,7-dioxononanoyl-CoA + CoA <=> 7-Carboxy-4-methyl-5-oxoheptanoyl-CoA + Acetyl-CoA (R13483, EC 2.3.1.16). Catalysed by acetyl-CoA acyltransferase: QWY16_02365, QWY16_06235.

## Other genes on the map
- QWY16_02380: CoA transferase [K01796; EC 5.1.99.4]
- QWY16_01685: LLM class flavin-dependent oxidoreductase [K17228; EC 1.14.14.35]

This pathway is Microbial metabolism in diverse environments - Planococcus shenhongbingii.
KEGG pathway pshe01120

## Modules complete in this genome
- Pentose phosphate pathway, non-oxidative phase, fructose-6P => ribose-5P (M00007)
- Catechol meta-cleavage, catechol => acetyl-CoA / 4-methylcatechol => propanoyl-CoA (M00569)
